Pyrimidine catabolism in Oxalobacter formigenes OXCC13
Subsystem of AGORA 1.03 Oxalobacter formigenes OXCC13, a genome-scale metabolic model of Oxalobacter formigenes OXCC13. It holds 8 reactions and 4 genes.

reaction | equation | compartment | EC | gene rule | PMID
DURAD: Dihydrouracil Dehydrogenase (NADP) | 5,6-dihydrouracil + NADP+ <=> H+ + NADPH + uracil | cytosol | 1.3.1.2 | 556269.4.peg.1716 | -
DURAD2: Dihydrothymin Dehydrogenase (NADP) | 5,6-dihydrothymine + NADP+ <=> H+ + NADPH + Thymine | cytosol | 1.3.1.2 | 556269.4.peg.1716 | -
DUTPDP: DUTP Diphosphatase | dUTP + H2O => dUMP + H+ + Diphosphate | cytosol | 3.6.1.-, 3.6.1.23, 3.6.1.9 | 556269.4.peg.47 | -
NTD1: 5-Nucleotidase (dUMP) | dUMP + H2O => Deoxyuridine + phosphate | cytosol | 3.1.3.5, 3.1.3.89 | 556269.4.peg.1317 or 556269.4.peg.1665 | -
NTD2: 5-Nucleotidase (UMP) | H2O + UMP => phosphate + Uridine | cytosol | 3.1.3.5 | 556269.4.peg.1665 | -
NTD3: 5-Nucleotidase (dCMP) | dCMP + H2O => Deoxycytidine + phosphate | cytosol | 3.1.3.5, 3.1.3.89 | 556269.4.peg.1665 | -
NTD4: 5-Nucleotidase (CMP) | CMP + H2O => Cytidine + phosphate | cytosol | 3.1.3.5, 3.1.3.91 | 556269.4.peg.1665 | -
NTD5: 5-Nucleotidase (dTMP) | dTMP + H2O => phosphate + Thymidine | cytosol | 3.1.3.35, 3.1.3.5, 3.1.3.89 | 556269.4.peg.1665 | -

Genes: 556269.4.peg.1716, 556269.4.peg.47, 556269.4.peg.1317, 556269.4.peg.1665